One subsystem of AGORA2 Bacillus cereus BAG1X2 2, a genome-scale metabolic model of Bacillus cereus BAG1X2 2, version 2.01: 8 reactions and 13 genes.

1. Alanyl Aminopeptidase (Cys-Gly), EC 3.4.11.1, 3.4.11.2, 3.4.11.23, 3.4.13.-, 3.4.13.18
   L-cysteinylglycine + H2O => L-cysteine + Glycine  (cytosol)
   Genes: (ICK_RS00740 or ICK_RS26560 or WP_016082232.1 or ICK_RS19630) or ICK_RS02815 or (ICK_RS08365 or ICK_RS06650) or ICK_RS15370
   Rhea 28786; KEGG R00899; MetaNetX MNXR95828

2. Gamma-Glutamylcysteine Synthetase, EC 6.3.2.2
   ATP + L-cysteine + L-glutamate => ADP + gamma-L-Glutamyl-L-cysteine + H+ + phosphate  (cytosol)
   Rhea 13288; KEGG R00894; MetaNetX MNXR100074

3. Glutathione Synthetase, EC 6.3.2.3
   ATP + gamma-L-Glutamyl-L-cysteine + Glycine => ADP + Reduced glutathione + H+ + phosphate  (cytosol)
   Rhea 13560; KEGG R00497; MetaNetX MNXR100450

4. Glutathione: 15-HPETE oxidoreductase
   15(S)-HPETE(1-) + 2 Reduced glutathione <=> Oxidized glutathione + H2O + (15S)-15-Hydroxy-5,8,11-cis-13-trans-eicosatetraenoate  (cytosol)
   Genes: WP_016081889.1

5. Glutathione Peroxidase, EC 1.11.1.9
   2 Reduced glutathione + Hydrogen peroxide => Oxidized glutathione + 2 H2O  (cytosol)
   Genes: WP_016081889.1 or WP_016081889.1
   MetaNetX MNXR2828

6. 5-Oxoproline Amidohydrolase (ATP-Hydrolysing) (Ir), EC 3.5.2.9
   5-oxoprolinate + ATP + 2 H2O => ADP + L-glutamate + H+ + phosphate  (cytosol)
   Genes: ICK_RS00680 or WP_001209831.1
   MetaNetX MNXR33124

7. Gamma-glutamyltransferase, EC 2.3.2.2
   L-cysteinylglycine + L-glutamate => Reduced glutathione + H2O  (cytosol)
   MetaNetX MNXR31648

8. trypanothione:hydroperoxide oxidoreductase
   N1,N8-Bis(glutathionyl)spermidine + Hydroperoxide <=> H2O + ROH + Trypanothione disulfide  (cytosol)
   Genes: WP_000633711.1 or WP_000924420.1

Genes: ICK_RS00740, ICK_RS26560, WP_016082232.1, ICK_RS19630, ICK_RS02815, ICK_RS08365, ICK_RS06650, ICK_RS15370, WP_016081889.1, ICK_RS00680, WP_001209831.1, WP_000633711.1, WP_000924420.1

Subsystem: Glutathione metabolism